One subsystem of Path2Models BMID000000142521, a genome-scale metabolic model of Corynebacterium glutamicum (strain ATCC 13032 / DSM 20300 / JCM 1318 / LMG 3730 / NCIMB 10025): 6 reactions and 6 genes.
The model assigns no subsystems; reactions are grouped by the KEGG pathway of their KEGG reaction, so a group may be only a fragment of its pathway. Arrows are two-way because the pipeline did not curate directions.

- CoA + acetoacetyl-CoA(4-) ⇌ 2 acetyl-CoA(4-) in the intracellular. Acetyl-CoA:acetyl-CoA C-acetyltransferase (EC 2.3.1.16, 2.3.1.9), encoded by cg2625.
- 2 H(+) + 2-oxoadipate(2-) + Enzyme N6-(lipoyl)lysine ⇌ CO(2) + [Dihydrolipoyllysine-residue succinyltransferase] S-glutaryldihydrolipoyllysine in the intracellular. 2-Oxoadipate:lipoamde 2-oxidoreductase(decarboxylating and acceptor-succinylating) (EC 1.2.4.2), encoded by cg1280.
- dihydrolipoylprotein + glutaryl-CoA(5-) ⇌ CoA + [Dihydrolipoyllysine-residue succinyltransferase] S-glutaryldihydrolipoyllysine in the intracellular. Glutaryl-CoA:dihydrolipoamide S-succinyltransferase (EC 2.3.1.61), encoded by cg2421.
- CO(2) + crotonoyl-CoA(4-) + a reduced electron-transfer flavoprotein ⇌ Electron-transferring flavoprotein + glutaryl-CoA(5-) in the intracellular. Glutaryl-CoA:(acceptor) 2,3-oxidoreductase (decarboxylating) (EC 1.3.8.6, 1.3.99.7), encoded by cg0346.
- H2O + NAD(+) + 4-trimethylammoniobutanal ⇌ 2 H(+) + NADH(2-) + 4-(trimethylammonio)butanoate in the intracellular. 4-Trimethylammoniobutanal:NAD+ 1-oxidoreductase (EC 1.2.1.3, 1.2.1.47), encoded by cg2953 or cg3096.
- H2O + crotonoyl-CoA(4-) ⇌ (S)-3-hydroxybutanoyl-CoA(4-) in the intracellular. (S)-3-Hydroxybutanoyl-CoA hydro-lyase (EC 4.2.1.-, 4.2.1.116, 4.2.1.17, 4.2.1.55), no gene assigned.

Genes: cg2625, cg1280, cg0346, cg2953, cg3096, cg2421

Subsystem: Lysine degradation